Pyrimidine catabolism in an organism or community that the file does not name
Subsystem of CP022561 (sDiegoMart/coralme), a genome-scale metabolic model of an organism or community that the file does not name. It holds 3 reactions and 4 genes.
The model file names no subsystems; reactions are grouped by the subsystem or pathway that their identifiers have in BiGG, VMH, KEGG or MetaCyc, so a group may be only a fragment of its pathway.

1. Dihydropyrimidinase (5,6-dihydrouracil) (DHPM1), EC 3.5.2.2
   H2O + 5,6-dihydrouracil → H+ + N-Carbamoyl-beta-alanine  (cytosol)
   Genes: G_PA14_05770

2. B-ureidopropionase (UPPN), EC 3.5.1.6, 3.5.1.87
   H2O + 2 H+ + N-Carbamoyl-beta-alanine → Ammonium + CO2 + Beta-Alanine  (cytosol)
   Genes: G_PA14_05810

3. Dihydrouracil dehydrogenase (NADP) (DURAD), EC 1.3.1.2, 1.3.1.1, 1.4.1.13, 1.4.1.14
   NADP+ + 5,6-dihydrouracil ⇌ H+ + NADPH + Uracil  (cytosol)
   Genes: G_PA14_05740 and G_PA14_05750

Genes: G_PA14_05770, G_PA14_05740, G_PA14_05750, G_PA14_05810